One subsystem of EMBL GEMs Buchnera aphidicola BCc, a genome-scale metabolic model of Buchnera aphidicola BCc: 10 reactions and 9 genes.
The model file names no subsystems; reactions are grouped by the subsystem or pathway that their identifiers have in BiGG, VMH, KEGG or MetaCyc, so a group may be only a fragment of its pathway.

1. Phosphoribosylpyrophosphate synthetase, EC 2.7.6.1
   ATP + Alpha-D-Ribose 5-phosphate <=> AMP + H+ + 5-Phospho-alpha-D-ribose 1-diphosphate  (cytosol)
   Genes: WP_011672506.1

2. ATP phosphoribosyltransferase, EC 2.4.2.17
   ATP + 5-Phospho-alpha-D-ribose 1-diphosphate => Diphosphate + 1-(5-Phosphoribosyl)-ATP  (cytosol)
   Genes: WP_011672460.1

3. Phosphoribosyl-ATP pyrophosphatase, EC 3.6.1.31
   H2O + 1-(5-Phosphoribosyl)-ATP => H+ + Diphosphate + 1-(5-Phosphoribosyl)-AMP  (cytosol)
   Genes: WP_011672467.1

4. Phosphoribosyl-AMP cyclohydrolase, EC 3.5.4.19
   H2O + 1-(5-Phosphoribosyl)-AMP => 1-(5-Phosphoribosyl)-5-[(5-phosphoribosylamino)methylideneamino]imidazole-4-carboxamide  (cytosol)
   Genes: WP_011672467.1

5. 1-(5-phosphoribosyl)-5-[(5-phosphoribosylamino)methylideneamino)imidazole-4-carboxamide isomerase, EC 5.3.1.16
   1-(5-Phosphoribosyl)-5-[(5-phosphoribosylamino)methylideneamino]imidazole-4-carboxamide <=> 5-[(5-phospho-1-deoxyribulos-1-ylamino)methylideneamino]-1-(5-phosphoribosyl)imidazole-4-carboxamide  (cytosol)
   Genes: WP_011672465.1

6. Imidazole-glycerol-3-phosphate synthase, EC 4.1.3.-
   L-Glutamine + 5-[(5-phospho-1-deoxyribulos-1-ylamino)methylideneamino]-1-(5-phosphoribosyl)imidazole-4-carboxamide => 5-Amino-1-(5-Phospho-D-ribosyl)imidazole-4-carboxamide + D-erythro-1-(Imidazol-4-yl)glycerol 3-phosphate + L-Glutamate + H+  (cytosol)
   Genes: WP_011672464.1 and WP_011672466.1

7. Imidazoleglycerol-phosphate dehydratase, EC 4.2.1.19
   D-erythro-1-(Imidazol-4-yl)glycerol 3-phosphate => H2O + 3-(Imidazol-4-yl)-2-oxopropyl phosphate  (cytosol)
   Genes: WP_011672463.1

8. Histidinol-phosphate transaminase, EC 2.6.1.9
   L-Glutamate + 3-(Imidazol-4-yl)-2-oxopropyl phosphate => 2-Oxoglutarate + L-Histidinol phosphate  (cytosol)
   Genes: WP_011672462.1

9. Histidinol-phosphatase, EC 3.1.3.15
   H2O + L-Histidinol phosphate => L-Histidinol + Phosphate  (cytosol)
   Genes: WP_011672463.1

10. Histidinol dehydrogenase, EC 1.1.1.23
   H2O + L-Histidinol + 2 NAD+ => 3 H+ + L-Histidine + 2 NADH  (cytosol)
   Genes: WP_011672461.1

Genes: WP_011672460.1, WP_011672461.1, WP_011672463.1, WP_011672462.1, WP_011672464.1, WP_011672466.1, WP_011672467.1, WP_011672465.1, WP_011672506.1

Subsystem: Histidine metabolism